Cardiolipin Biosynthesis CL(16:0/18:4(6Z,9Z,12Z,15Z)/20:3(11Z,14Z,17Z)/14:0) (SMP0206779)

Organism: Homo sapiens
Category: Metabolic

Description:
Cardiolipin (CL) is an important component of the inner mitochondrial membrane where it constitutes about 20% of the total lipid composition. It is essential for the optimal function of numerous enzymes that are involved in mitochondrial energy metabolism (Wikipedia). Cardiolipin biosynthesis occurs mainly in the mitochondria, but there also exists an alternative synthesis route for CDP-diacylglycerol that takes place in the endoplasmic reticulum. This second route may supplement this pathway. All membrane-localized enzymes are coloured dark green in the image. First, dihydroxyacetone phosphate (or glycerone phosphate) from glycolysis is used by the cytosolic enzyme glycerol-3-phosphate dehydrogenase [NAD(+)] to synthesize sn-glycerol 3-phosphate. Second, the mitochondrial outer membrane enzyme glycerol-3-phosphate acyltransferase esterifies an acyl-group to the sn-1 position of sn-glycerol 3-phosphate to form 1-acyl-sn-glycerol 3-phosphate (lysophosphatidic acid or LPA). Third, the enzyme 1-acyl-sn-glycerol-3-phosphate acyltransferase converts LPA into phosphatidic acid (PA or 1,2-diacyl-sn-glycerol 3-phosphate) by esterifying an acyl-group to the sn-2 position of the glycerol backbone. PA is then transferred to the inner mitochondrial membrane to continue cardiolipin synthesis. Fourth, magnesium-dependent phosphatidate cytidylyltransferase catalyzes the conversion of PA into CDP-diacylglycerol. Fifth, CDP-diacylglycerol--glycerol-3-phosphate 3-phosphatidyltransferase synthesizes phosphatidylglycerophosphate (PGP). Sixth, phosphatidylglycerophosphatase and protein-tyrosine phosphatase dephosphorylates PGP to form phosphatidylglycerol (PG). Last, cardiolipin synthase catalyzes the synthesis of cardiolipin by transferring a phosphatidyl group from a second CDP-diacylglycerol to PG. It requires a divalent metal cation cofactor.

Reactions among these elements:
1. Dihydroxyacetone phosphate + NADH => Glycerol 3-phosphate + NAD; catalysed by Glycerol-3-phosphate dehydrogenase [NAD(+)], cytoplasmic (GPD1)
2. LysoPA(16:0/0:0) + Stearidonoyl-CoA => Coenzyme A + PA(16:0/18:4(6Z,9Z,12Z,15Z)); catalysed by 1-Acyl-sn-glycerol-3-phosphate acyltransferase epsilon

Proteins:
Glycerol-3-phosphate dehydrogenase [NAD(+)], cytoplasmic (GPD1, P21695); 1-Acyl-sn-glycerol-3-phosphate acyltransferase epsilon (AGPAT5, Q9NUQ2); Phosphatidate cytidylyltransferase 2 (CDS2, O95674); CDP-diacylglycerol--glycerol-3-phosphate 3-phosphatidyltransferase, mitochondrial (PGS1, Q32NB8); Phosphatidylglycerophosphatase and protein-tyrosine phosphatase 1 (PTPMT1, Q8WUK0); Cardiolipin synthase (CRLS1, Q9UJA2); Glycerol-3-phosphate acyltransferase

Genes in the diagram:
GPAM

Metabolites:
Coenzyme A; Cytidine monophosphate; Cytidine triphosphate; Dihydroxyacetone phosphate; Glycerol 3-phosphate; Hydrogen Ion; LysoPA(16:0/0:0); NAD; NADH; PA(16:0/18:4(6Z,9Z,12Z,15Z)); PG(16:0/16:0); Phosphate; Pyrophosphate; Stearidonoyl-CoA; Water

References:
PMID 16678169, PMID 21173190, PMID 22409430, PMID 16460752, PMID 24549054, PMID 7772607, PMID 14702039, PMID 17974005